PEP-dependent transporter in an organism or community that the file does not name
Subsystem of SRR9219953.asm1 (Gibbons-Lab/2021_microbiome_course_data), a genome-scale metabolic model of an organism or community that the file does not name. It holds 5 reactions and 12 genes.
The model file names no subsystems; reactions are grouped by the subsystem or pathway that their identifiers have in BiGG, VMH, KEGG or MetaCyc, so a group may be only a fragment of its pathway.

- Cellobiose [extracellular space] + 2 H+ [cytosol] + Phosphoenolpyruvate [cytosol] → Cellobiose 6 phosphate C12H21O14P [cytosol] + Pyruvate [cytosol]. CELLBpts_2, encoded by k141_112_239 or (k141_112_239 and k141_112_240) or (k141_112_238 and k141_112_239 and k141_112_240).
- Diacetylchitobiose [extracellular space] + Phosphoenolpyruvate [cytosol] → Diacetylchitobiose-6-phosphate [cytosol] + Pyruvate [cytosol]. DACHpts, encoded by k141_112_238 and k141_112_239.
- Alpha D-glucose [extracellular space] + Phosphoenolpyruvate [cytosol] → Alpha-D-glucose 6 phosphate [cytosol] + Pyruvate [cytosol]. GLCADpts, encoded by k141_19_37 or k141_84_207 or (k141_53_48 and k141_71_18) or (k141_53_48 and k141_84_207).
- Phosphoenolpyruvate [cytosol] + D-Sorbitol [extracellular space] → Pyruvate [cytosol] + D-Sorbitol 6-phosphate [cytosol]. D-sorbitol transport via PEP:Pyr PTS, encoded by k141_53_47 or (k141_84_68 and k141_84_69) or (k141_84_67 and k141_84_68 and k141_84_69). MetaNetX MNXR104290.
- Phosphoenolpyruvate [cytosol] + Tagatose [extracellular space] → Pyruvate [cytosol] + D-Tagatose 6-phosphate [cytosol]. TGTpts, encoded by k141_111_67.

Genes: k141_112_239, k141_112_240, k141_112_238, k141_19_37, k141_84_207, k141_53_48, k141_71_18, k141_53_47, k141_84_68, k141_84_69, k141_84_67, k141_111_67